One subsystem of BIN_15 (celawson87/reverseEcology), a genome-scale metabolic model of an organism or community that the file does not name: 3 reactions and 5 genes.
The model file names no subsystems; reactions are grouped by the subsystem or pathway that their identifiers have in BiGG, VMH, KEGG or MetaCyc, so a group may be only a fragment of its pathway.

1. L-Phenylalanine carboxy-lyase, EC 4.1.1.28, 4.1.1.53
   H+ + L-Phenylalanine -> CO2 + Phenethylamine  (cytosol)
   Genes: BIN_15_CDS_3532

2. (S)-3-hydroxyacyl-CoA:NAD+ oxidoreductase, EC 1.1.1.157, 1.1.1.35
   NAD + (3S)-3-Hydroxyadipyl-CoA <-> H+ + NADH + 3-Oxoadipyl-CoA  (cytosol)
   Genes: unknown gene and (BIN_15_CDS_2152 or BIN_15_CDS_2151 or BIN_15_CDS_2296)

3. 2-phenylacetamide amidohydrolase, EC 3.5.1.4
   H+ + H2O + 2-Phenylacetamide <-> PACT + NH3  (cytosol)
   Genes: BIN_15_CDS_1939

Subsystem: Phenylalanine metabolism